Cardiolipin Biosynthesis CL(11:0/18:0/i-18:0/i-18:0) (SMP0259602)

Organism: Mus musculus
Category: Metabolite Pathway / Metabolic

Reactions among these elements
1. Dihydroxyacetone phosphate + NADH => Glycerol 3-phosphate + NAD; catalysed by Glycerol-3-phosphate dehydrogenase [NAD(+)], cytoplasmic (Gpd1)

Proteins
Glycerol-3-phosphate dehydrogenase [NAD(+)], cytoplasmic (Gpd1, P13707); Glycerol-3-phosphate dehydrogenase [NAD(+)], cytoplasmic (Gpd1, Q5DTS5); 1-Acyl-sn-glycerol-3-phosphate acyltransferase epsilon (Agpat5, Q9D1E8); 1-acyl-sn-glycerol-3-phosphate acyltransferase epsilon (Agpat5, Q8CGN6); Phosphatidate cytidylyltransferase 2 (Cds2, Q99L43); Phosphatidate cytidylyltransferase 2 (Cds2, Q6NSU1); CDP-diacylglycerol--glycerol-3-phosphate 3-phosphatidyltransferase, mitochondrial (Pgs1, Q8BHF7); CDP-diacylglycerol--glycerol-3-phosphate 3-phosphatidyltransferase, mitochondrial (Pgs1, Q8R4R7); Phosphatidylglycerophosphatase and protein-tyrosine phosphatase 1 (Ptpmt1, Q66GT5); Phosphatidylglycerophosphatase and protein-tyrosine phosphatase 1 (Ptpmt1, Q9D622); Glycerol-3-phosphate acyltransferase; Cardiolipin synthase

Genes in the diagram
Gpam, Crls1

Metabolites
CDP-DG(i-18:0/i-18:0); Coenzyme A; Cytidine monophosphate; Cytidine triphosphate; Dihydroxyacetone phosphate; Glycerol 3-phosphate; Hydrogen Ion; NAD; NADH; PG(16:0/16:0); Phosphate; Pyrophosphate; Stearoyl-CoA; Undecanoyl-CoA; Water

Summary
Cardiolipin (CL) is an important component of the inner mitochondrial membrane where it constitutes about 20% of the total lipid composition. It is essential for the optimal function of numerous enzymes that are involved in mitochondrial energy metabolism (Wikipedia). Cardiolipin biosynthesis occurs mainly in the mitochondria, but there also exists an alternative synthesis route for CDP-diacylglycerol that takes place in the endoplasmic reticulum. This second route may supplement this pathway. All membrane-localized enzymes are coloured dark green in the image. First, dihydroxyacetone phosphate (or glycerone phosphate) from glycolysis is used by the cytosolic enzyme glycerol-3-phosphate dehydrogenase [NAD(+)] to synthesize sn-glycerol 3-phosphate. Second, the mitochondrial outer membrane enzyme glycerol-3-phosphate acyltransferase esterifies an acyl-group to the sn-1 position of sn-glycerol 3-phosphate to form 1-acyl-sn-glycerol 3-phosphate (lysophosphatidic acid or LPA). Third, the enzyme 1-acyl-sn-glycerol-3-phosphate acyltransferase converts LPA into phosphatidic acid (PA or 1,2-diacyl-sn-glycerol 3-phosphate) by esterifying an acyl-group to the sn-2 position of the glycerol backbone. PA is then transferred to the inner mitochondrial membrane to continue cardiolipin synthesis. Fourth, magnesium-dependent phosphatidate cytidylyltransferase catalyzes the conversion of PA into CDP-diacylglycerol. Fifth, CDP-diacylglycerol--glycerol-3-phosphate 3-phosphatidyltransferase synthesizes phosphatidylglycerophosphate (PGP). Sixth, phosphatidylglycerophosphatase and protein-tyrosine phosphatase dephosphorylates PGP to form phosphatidylglycerol (PG). Last, cardiolipin synthase catalyzes the synthesis of cardiolipin by transferring a phosphatidyl group from a second CDP-diacylglycerol to PG. It requires a divalent metal cation cofactor.

References
PMID 3027100, PMID 3755721, PMID 3015943, PMID 1721057, PMID 16682971, PMID 16141072